iCY1106_github_orig (zoey-rw/soil_microbe_GEMs): Xenobiotics Biodegradation and Metabolism
Organism: an organism or community that the file does not name
47 reactions and 20 genes.

1. Oxidoreductases, EC 1.14.-.-
   oxygen + 2 Bis(4-hydroxyphenyl)methane -> 2 Bis(4-hydroxyphenyl)methanol  (cytoplasm)
   Genes: (MA-139-92) or (MA-213-430)

2. unknown, EC 1.1.-.-
   Bis(4-hydroxyphenyl)methanol -> 2 H+ + 4,4'-Dihydroxybenzophenone  (cytoplasm)

3. Oxidoreductases, EC 1.14.-.-
   oxygen + 2 4,4'-Dihydroxybenzophenone <-> 2 4-Hydroxyphenyl-4-hydroxybenzoate  (cytoplasm)
   Genes: (MA-139-92) or (MA-213-430)

4. Oxidoreductases, EC 1.14.-.-
   3 H+ + oxygen + 4-Nitrocatechol -> water + nitrite + Benzene-1,2,4-triol  (cytoplasm)
   Genes: (MA-139-92) or (MA-213-430)

5. Oxidoreductases, EC 1.14.-.-
   H+ + NADH + oxygen + Bisphenol A -> water + nad+ + 1,2-Bis(4-hydroxyphenyl)-2-propanol  (cytoplasm)
   Genes: (MA-139-92) or (MA-213-430)

6. Sterigmatocystin biosynthesis monooxygenase, EC 1.14.-.-
   H+ + NADPH + oxygen + averantin -> water + nicotinamide adenine dinucleotide phosphate + (1'S,5'R)-hydroxyaverantin  (cytoplasm)
   Genes: (MA-139-92) or (MA-213-430)

7. Oxidoreductases, EC 1.2.1.-
   nad+ + water + 1-Naphthaldehyde -> NADH + 2 H+ + 1-Naphthoic acid  (mitochondrion)
   Genes: MA-090-248

8. Oxidoreductases, EC 1.2.1.-
   nad+ + water + 2-Naphthaldehyde -> NADH + H+ + 2-Naphthoic acid  (mitochondrion)
   Genes: MA-090-248

9. Oxidoreductases, EC 1.2.1.-
   nad+ + water + 4-Hydroxymethylsalicylaldehyde -> NADH + H+ + 4-Hydroxymethylsalicylate  (mitochondrion)
   Genes: MA-090-248

10. aldehyde dehydrogenase [NAD(P)[m] +], EC 1.2.1.5
   nad+ + water + Aldophosphamide -> NADH + H+ + Carboxyphosphamide  (mitochondrion)
   Genes: MA-320-50

11. aldehyde dehydrogenase [NAD(P)[m] +], EC 1.2.1.5
   nicotinamide adenine dinucleotide phosphate + water + Aldophosphamide -> NADPH + H+ + Carboxyphosphamide  (mitochondrion)
   Genes: MA-320-50

12. aldehyde dehydrogenase [NAD(P)[m] +], EC 1.2.1.5
   nad+ + Chloral hydrate -> NADH + H+ + Trichloroacetate  (mitochondrion)
   Genes: MA-320-50

13. aryldialkylphosphatase, EC 3.1.8.1
   water + Parathion <-> 4-Nitrophenol + Diethylthiophosphoric acid  (mitochondrion)
   Genes: MA-055-229

14. no ec
   water + Diethylthiophosphoric acid -> hydrogen sulfide + Diethylphosphoric acid  (mitochondrion)

15. aryldialkylphosphatase, EC 3.1.8.1
   water + Paraoxon -> 4-Nitrophenol + Diethylphosphoric acid  (mitochondrion)
   Genes: MA-055-229

16. glutathione transferase, EC 2.5.1.18
   glutathione + 2-Bromoacetaldehyde <-> S-(Formylmethyl)glutathione + Hydrobromic acid  (extracellular)
   Genes: MA-184-358

17. glutathione transferase, EC 2.5.1.18
   2 H+ + glutathione + 1,2-Dibromoethane <-> 2 Hydrobromic acid + Glutathione episulfonium ion  (extracellular)
   Genes: MA-184-358

18. glutathione transferase, EC 2.5.1.18
   glutathione + Aflatoxin B1-exo-8,9-epoxide <-> Aflatoxin B1exo-8,9-epoxide-GSH  (extracellular)
   Genes: MA-184-358

19. glutathione transferase, EC 2.5.1.18
   glutathione + Aldophosphamide <-> water + 4-Glutathionyl cyclophosphamide  (extracellular)
   Genes: MA-184-358

20. glutathione transferase, EC 2.5.1.18
   glutathione + Bromobenzene-2,3-oxide <-> 2,3-Dihydro-2-S-glutathionyl-3-hydroxy bromobenzene  (extracellular)
   Genes: MA-184-358

21. glutathione transferase, EC 2.5.1.18
   glutathione + Bromobenzene-3,4-oxide <-> 3,4-Dihydro-3-hydroxy-4-S-glutathionyl bromobenzene  (extracellular)
   Genes: MA-184-358

22. glutathione transferase, EC 2.5.1.18
   glutathione + Benzopyrene-4,5-oxide <-> 4,5-Dihydro-4-hydroxy-5-S-glutathionyl-benzopyrene  (extracellular)
   Genes: MA-184-358

23. glutathione transferase, EC 2.5.1.18
   glutathione + Benzopyrene-7,8-diol <-> water + 7,8-Dihydro-7-hydroxy-8-S-glutathionyl-benzopyrene  (extracellular)
   Genes: MA-184-358

24. glutathione transferase, EC 2.5.1.18
   glutathione + 2,2-Dichloroacetaldehyde <-> S-(2,2-Dichloro-1-hydroxy)ethyl glutathione  (extracellular)
   Genes: MA-184-358

25. glutathione transferase, EC 2.5.1.18
   glutathione + (1S,2R)-Naphthalene 1,2-oxide <-> (1R)-Glutathionyl-(2R)-hydroxy-1,2-dihydronaphthalene  (extracellular)
   Genes: MA-184-358

26. glutathione transferase, EC 2.5.1.18
   glutathione + (1S,2R)-Naphthalene 1,2-oxide <-> (1S)-Hydroxy-(2S)-glutathionyl-1,2-dihydronaphthalene  (extracellular)
   Genes: MA-184-358

27. aldehyde dehydrogenase [NAD(P)[c] +], EC 1.2.1.5
   nad+ + water + 3-Carbamoyl-2-phenylpropionaldehyde -> NADH + H+ + 3-Carbamoyl-2-phenylpropionic acid  (mitochondrion)
   Genes: MA-320-50

28. IMP dehydrogenase, EC 1.1.1.205, 3.6.1.19
   water + 6-Mercaptopurine ribonucleoside triphosphate <-> H+ + diphosphate + 6-Thioinosine-5'-monophosphate  (cytoplasm)
   Genes: (MA-213-65) or (MA-326-43)

29. hypoxanthine phosphoribosyltransferase, EC 2.4.2.8
   5-phospho-alpha-d-ribose 1-diphosphate + 6-Mercaptopurine <-> diphosphate + 6-Thioinosine-5'-monophosphate  (cytoplasm)
   Genes: MA-090-8

30. salicylate 4-monooxygenase, EC 1.14.13.1
   2 H+ + NADH + oxygen + 1-Hydroxy-2-naphthoate -> water + nad+ + carbon dioxide + Naphthalene-1,2-diol  (cytoplasm)
   Genes: MA-072-271

31. salicylate 1-monooxygenase, EC 1.14.13.1
   H+ + NADH + oxygen + 3-methylsalicylic acid -> water + nad+ + carbon dioxide + 2,3-Dihydroxytoluene  (cytoplasm)
   Genes: MA-072-271

32. salicylate 3-monooxygenase, EC 1.14.13.1
   H+ + NADH + oxygen + 4-Hydroxymethylsalicylate -> water + nad+ + carbon dioxide + 4-Hydroxymethylcatechol  (cytoplasm)
   Genes: MA-072-271

33. salicylate 2-monooxygenase, EC 1.14.13.1
   H+ + NADH + oxygen + 4-Methylsalicylate -> water + nad+ + carbon dioxide + 4-Methylcatechol  (cytoplasm)
   Genes: MA-072-271

34. salicylate hydroxylase, EC 1.14.13.1
   water + nicotinamide adenine dinucleotide phosphate + carbon dioxide + catechol <-> 2 H+ + NADPH + oxygen + salicylate  (cytoplasm)
   Genes: MA-072-271

35. dimethylaniline monooxygenase, EC 1.14.13.8
   H+ + NADPH + oxygen + Tamoxifen -> water + nicotinamide adenine dinucleotide phosphate + Tamoxifen N-oxide  (cytoplasm)
   Genes: MA-073-253

36. dimethylaniline monooxygenase, EC 1.14.13.8
   H+ + oxygen + Tamoxifen + NADPH -> water + Tamoxifen N-oxide + nicotinamide adenine dinucleotide phosphate  (peroxisome)
   Genes: MA-073-253

37. xanthine oxidase, EC 1.17.3.2
   2 water + 2 oxygen + 6-Mercaptopurine <-> 2 hydrogen peroxide + 6-Thiourate  (cytoplasm)
   Genes: MA-326-86

38. aldehyde dehydrogenase (NAD[c] +), EC 1.2.1.3
   water + trans-3-Chloroallyl aldehyde <-> 2 H+ + trans-3-Chloroacrylic acid  (cytoplasm)
   Genes: (MA-073-414) or (MA-115-3) or (MA-090-227) or (MA-173-218)

39. aldehyde dehydrogenase (NAD[c] +), EC 1.2.1.3
   water + trans-3-Chloroallyl aldehyde <-> 2 H+ + trans-3-Chloroacrylic acid  (mitochondrion)
   Genes: (MA-173-218) or (MA-184-103)

40. aldehyde dehydrogenase [NAD(P)[c] +], EC 1.2.1.5
   water + nad+ + 3-Carbamoyl-2-phenylpropionaldehyde -> H+ + NADH + 3-Carbamoyl-2-phenylpropionic acid  (cytoplasm)
   Genes: MA-320-50

41. aldehyde dehydrogenase [NAD(P)[c] +], EC 1.2.1.5
   water + nad+ + Aldophosphamide -> H+ + NADH + Carboxyphosphamide  (cytoplasm)
   Genes: MA-320-50

42. aldehyde dehydrogenase [NAD(P)[c] +], EC 1.2.1.5
   water + nicotinamide adenine dinucleotide phosphate + Aldophosphamide -> H+ + NADPH + Carboxyphosphamide  (cytoplasm)
   Genes: MA-320-50

43. aldehyde dehydrogenase [NAD(P)[c] +], EC 1.2.1.5
   nad+ + Chloral hydrate -> H+ + NADH + Trichloroacetate  (cytoplasm)
   Genes: MA-320-50

44. enoyl-CoA hydratase, EC 4.2.1.17
   (S)-3-Hydroxybutanoyl-CoA <-> water + crotonoyl-coa  (cytoplasm)
   Genes: MA-139-12

45. Oxidoreductases, EC 1.14.13.-
   NADH + H+ + oxygen + 2-Methylnaphthalene -> nad+ + water + (2-Naphthyl)methanol  (mitochondrion)
   Genes: MA-334-200

46. Aflatoxins biosynthesis;1,3,6,8-tetra hydroxy naphthalene reductase, EC 1.1.-.-
   H+ + NADPH + versicolorin A -> nicotinamide adenine dinucleotide phosphate + 6-demethylsterigmatocystin  (cytoplasm)
   Genes: MA-067-28

47. Aflatoxins biosynthesis;1,3,6,8-tetra hydroxy naphthalene reductase, EC 1.1.-.-
   H+ + NADPH + versicolorin B -> water + nicotinamide adenine dinucleotide phosphate + dihydrodemethylsterigmatocystin  (cytoplasm)
   Genes: MA-067-28

Genes: MA-139-92, MA-213-430, MA-090-248, MA-320-50, MA-055-229, MA-184-358, MA-213-65, MA-326-43, MA-072-271, MA-073-253, MA-326-86, MA-073-414, MA-115-3, MA-090-227, MA-173-218, MA-184-103, MA-090-8, MA-139-12, MA-334-200, MA-067-28